# Cardiolipin Biosynthesis CL(18:2(9Z,12Z)/22:5(7Z,10Z,13Z,16Z,19Z)/22:5(7Z,10Z,13Z,16Z,19Z)/20:3(11Z,14Z,17Z)) (SMP0254628)

Organism: Homo sapiens
Category: Metabolic

## Summary
Cardiolipin (CL) is an important component of the inner mitochondrial membrane where it constitutes about 20% of the total lipid composition. It is essential for the optimal function of numerous enzymes that are involved in mitochondrial energy metabolism (Wikipedia). Cardiolipin biosynthesis occurs mainly in the mitochondria, but there also exists an alternative synthesis route for CDP-diacylglycerol that takes place in the endoplasmic reticulum. This second route may supplement this pathway. All membrane-localized enzymes are coloured dark green in the image. First, dihydroxyacetone phosphate (or glycerone phosphate) from glycolysis is used by the cytosolic enzyme glycerol-3-phosphate dehydrogenase [NAD(+)] to synthesize sn-glycerol 3-phosphate. Second, the mitochondrial outer membrane enzyme glycerol-3-phosphate acyltransferase esterifies an acyl-group to the sn-1 position of sn-glycerol 3-phosphate to form 1-acyl-sn-glycerol 3-phosphate (lysophosphatidic acid or LPA). Third, the enzyme 1-acyl-sn-glycerol-3-phosphate acyltransferase converts LPA into phosphatidic acid (PA or 1,2-diacyl-sn-glycerol 3-phosphate) by esterifying an acyl-group to the sn-2 position of the glycerol backbone. PA is then transferred to the inner mitochondrial membrane to continue cardiolipin synthesis. Fourth, magnesium-dependent phosphatidate cytidylyltransferase catalyzes the conversion of PA into CDP-diacylglycerol. Fifth, CDP-diacylglycerol--glycerol-3-phosphate 3-phosphatidyltransferase synthesizes phosphatidylglycerophosphate (PGP). Sixth, phosphatidylglycerophosphatase and protein-tyrosine phosphatase dephosphorylates PGP to form phosphatidylglycerol (PG). Last, cardiolipin synthase catalyzes the synthesis of cardiolipin by transferring a phosphatidyl group from a second CDP-diacylglycerol to PG. It requires a divalent metal cation cofactor.

## Proteins
Glycerol-3-phosphate dehydrogenase [NAD(+)], cytoplasmic (GPD1, P21695); 1-Acyl-sn-glycerol-3-phosphate acyltransferase epsilon (AGPAT5, Q9NUQ2); Phosphatidate cytidylyltransferase 2 (CDS2, O95674); CDP-diacylglycerol--glycerol-3-phosphate 3-phosphatidyltransferase, mitochondrial (PGS1, Q32NB8); Phosphatidylglycerophosphatase and protein-tyrosine phosphatase 1 (PTPMT1, Q8WUK0); Cardiolipin synthase (CRLS1, Q9UJA2); Glycerol-3-phosphate acyltransferase

## Genes in the diagram
GPAM

## Metabolites
CDP-DG(18:2(9Z,12Z)/22:5(7Z,10Z,13Z,16Z,19Z)); Clupanodonoyl-CoA; Coenzyme A; Cytidine monophosphate; Cytidine triphosphate; Dihydroxyacetone phosphate; Glycerol 3-phosphate; Hydrogen Ion; Linoleoyl-CoA; LysoPA(18:2(9Z,12Z)/0:0); NAD; NADH; PA(18:2(9Z,12Z)/22:5(7Z,10Z,13Z,16Z,19Z)); PG(16:0/16:0); PGP(18:2(9Z,12Z)/22:5(7Z,10Z,13Z,16Z,19Z)); Phosphate; Pyrophosphate; Water

## Reactions among these elements
1. Dihydroxyacetone phosphate + NADH => Glycerol 3-phosphate + NAD; catalyst: Glycerol-3-phosphate dehydrogenase [NAD(+)], cytoplasmic (GPD1)
2. Linoleoyl-CoA + Glycerol 3-phosphate => Coenzyme A + LysoPA(18:2(9Z,12Z)/0:0); catalyst: Glycerol-3-phosphate acyltransferase (GPAM), glycerol-3-phosphate acyltransferase
3. LysoPA(18:2(9Z,12Z)/0:0) + Clupanodonoyl-CoA => PA(18:2(9Z,12Z)/22:5(7Z,10Z,13Z,16Z,19Z)) + Coenzyme A; catalyst: 1-Acyl-sn-glycerol-3-phosphate acyltransferase epsilon (AGPAT5)
4. Cytidine triphosphate + PA(18:2(9Z,12Z)/22:5(7Z,10Z,13Z,16Z,19Z)) => Pyrophosphate + CDP-DG(18:2(9Z,12Z)/22:5(7Z,10Z,13Z,16Z,19Z)); catalyst: Phosphatidate cytidylyltransferase 2 (CDS2)
5. CDP-DG(18:2(9Z,12Z)/22:5(7Z,10Z,13Z,16Z,19Z)) + Glycerol 3-phosphate => PGP(18:2(9Z,12Z)/22:5(7Z,10Z,13Z,16Z,19Z)) + Cytidine monophosphate; catalyst: CDP-diacylglycerol--glycerol-3-phosphate 3-phosphatidyltransferase, mitochondrial (PGS1)

## References
PMID 16678169, PMID 21173190, PMID 22409430, PMID 18238778, PMID 16460752, PMID 24549054, PMID 7772607, PMID 14702039, PMID 17974005